Microbial metabolism in diverse environments - Dalotia coriaria (greenhouse rove beetle)
KEGG pathway dcor01120
Organism: Dalotia coriaria (greenhouse rove beetle) (Eukaryotes > Animals > Insects > Coleoptera)
Projected from a reference pathway through KEGG orthologs, so not all of it need apply to this organism.
Only part of this genome's gene assignments is listed here.
Class: Pathway map

Reactions:
- Succinate <=> Fumarate. Quinone + Succinate <=> Hydroquinone + Fumarate (R02164, EC 1.3.5.1). Catalysed by succinate dehydrogenase (ubiquinone) flavoprotein subunit: 135790545.
- Fumarate <=> (S)-Malate. (S)-Malate <=> Fumarate + H2O (R01082, EC 4.2.1.2). Catalysed by fumarate hydratase, class II: 135795506.
- (S)-3-Hydroxybutanoyl-CoA <=> Acetoacetyl-CoA. (S)-3-Hydroxybutanoyl-CoA + NAD+ <=> Acetoacetyl-CoA + NADH + H+ (R01975, EC 1.1.1.35). Catalysed by 3-hydroxyacyl-CoA dehydrogenase: 135792890.
- Pyruvate <=> Oxaloacetate. ATP + Pyruvate + HCO3- <=> ADP + Orthophosphate + Oxaloacetate (R00344, EC 6.4.1.1). Catalysed by pyruvate carboxylase: PCB (135792370).
- 2-Oxoglutarate <=> Isocitrate. Isocitrate + NADP+ <=> 2-Oxoglutarate + CO2 + NADPH + H+ (R00267, EC 1.1.1.42). Catalysed by isocitrate dehydrogenase: Idh (135789904), 135795689.
- Isocitrate <=> cis-Aconitate. Isocitrate <=> cis-Aconitate + H2O (R01900, EC 4.2.1.3). Catalysed by aconitate hydratase: 135796645.
- cis-Aconitate <=> Citrate. Citrate <=> cis-Aconitate + H2O (R01325, EC 4.2.1.3). Catalysed by aconitate hydratase: 135796645.
- Citrate <=> Acetyl-CoA. ATP + Citrate + CoA <=> ADP + Orthophosphate + Acetyl-CoA + Oxaloacetate (R00352, EC 2.3.3.8). Catalysed by ATP citrate (pro-S)-lyase: ATPCL (135798125).
- Oxaloacetate + Acetyl-CoA <=> Citrate. Citrate + CoA <=> Acetyl-CoA + H2O + Oxaloacetate (R00351, EC 2.3.3.1). Catalysed by citrate synthase: kdn (135795338).
- Isocitrate <=> Oxalosuccinate. Isocitrate + NADP+ <=> Oxalosuccinate + NADPH + H+ (R01899, EC 1.1.1.42). Catalysed by isocitrate dehydrogenase: Idh, 135795689.
- Oxalosuccinate <=> 2-Oxoglutarate. Oxalosuccinate <=> 2-Oxoglutarate + CO2 (R00268, EC 1.1.1.42). Catalysed by isocitrate dehydrogenase: Idh, 135795689.
- 2-Oxoglutarate <=> L-Glutamate. L-Glutamate + NADP+ + H2O <=> 2-Oxoglutarate + Ammonia + NADPH + H+ (R00248, EC 1.4.1.3). Catalysed by glutamate dehydrogenase (NAD(P)+): Gdh (135801506).
- 3-Phospho-D-glyceroyl phosphate <=> D-Glyceraldehyde 3-phosphate. D-Glyceraldehyde 3-phosphate + Orthophosphate + NAD+ <=> 3-Phospho-D-glyceroyl phosphate + NADH + H+ (R01061, EC 1.2.1.12). Catalysed by glyceraldehyde 3-phosphate dehydrogenase (phosphorylating): 135797551.
- D-Glyceraldehyde 3-phosphate <=> Glycerone phosphate (R01015, EC 5.3.1.1). Catalysed by triosephosphate isomerase (TIM): Tpi (135792913).
- D-Glyceraldehyde 3-phosphate + Glycerone phosphate <=> D-Fructose 1,6-bisphosphate. D-Fructose 1,6-bisphosphate <=> Glycerone phosphate + D-Glyceraldehyde 3-phosphate (R01068, EC 4.1.2.13). Catalysed by fructose-bisphosphate aldolase, class I: 135803491.
- D-Fructose 1,6-bisphosphate <=> D-Fructose 6-phosphate. D-Fructose 1,6-bisphosphate + H2O <=> D-Fructose 6-phosphate + Orthophosphate (R00762, EC 3.1.3.11). Catalysed by fructose-1,6-bisphosphatase I: fbp (135800623).
- D-Erythrose 4-phosphate + Glycerone phosphate <=> Sedoheptulose 1,7-bisphosphate. Sedoheptulose 1,7-bisphosphate <=> Glycerone phosphate + D-Erythrose 4-phosphate (R01829, EC 4.1.2.13). Catalysed by fructose-bisphosphate aldolase, class I: 135803491.
- Glycine <=> L-Serine. 5,10-Methylenetetrahydrofolate + Glycine + H2O <=> Tetrahydrofolate + L-Serine (R00945, EC 2.1.2.1). Catalysed by glycine hydroxymethyltransferase: Shmt (135791686).
- 2-Phospho-D-glycerate <=> Phosphoenolpyruvate. 2-Phospho-D-glycerate <=> Phosphoenolpyruvate + H2O (R00658, EC 4.2.1.11). Catalysed by enolase 1/2/3: Eno (135789331).
- beta-D-Glucose 6-phosphate <=> D-Glucono-1,5-lactone 6-phosphate. beta-D-Glucose 6-phosphate + NADP+ <=> D-Glucono-1,5-lactone 6-phosphate + NADPH + H+ (R02736, EC 1.1.1.363, 1.1.1.49). Catalysed by glucose-6-phosphate 1-dehydrogenase: Zw (135797093).
- beta-D-Glucose 6-phosphate <=> D-Glucono-1,5-lactone 6-phosphate. beta-D-Glucose 6-phosphate + NAD+ <=> D-Glucono-1,5-lactone 6-phosphate + NADH + H+ (R10907, EC 1.1.1.363). Catalysed by glucose-6-phosphate 1-dehydrogenase: Zw.
- alpha-D-Glucose 6-phosphate <=> beta-D-Glucose 6-phosphate (R02739, EC 5.1.3.15). Catalysed by glucose-6-phosphate 1-epimerase: 135796870, 135796880.
- (3S)-3-Hydroxyadipyl-CoA <=> 3-Oxoadipyl-CoA. (3S)-3-Hydroxyadipyl-CoA + NAD+ <=> 3-Oxoadipyl-CoA + NADH + H+ (R06941, EC 1.1.1.35). Catalysed by 3-hydroxyacyl-CoA dehydrogenase: 135792890.
- Acetate <=> Acetyl-CoA. ATP + Acetate + CoA <=> AMP + Diphosphate + Acetyl-CoA (R00235, EC 6.2.1.1). Catalysed by acetyl-CoA synthetase: AcCoAS (135794606).
- 3-Oxopropanoate <=> Acetyl-CoA. 3-Oxopropanoate + CoA + NAD+ <=> Acetyl-CoA + CO2 + NADH + H+ (R00705, EC 1.2.1.18, 1.2.1.27). Catalysed by malonate-semialdehyde dehydrogenase (acetylating) / methylmalonate-semialdehyde dehydrogenase: 135792970.
- 3-Oxopropanoate <=> Acetyl-CoA. 3-Oxopropanoate + CoA + NADP+ <=> Acetyl-CoA + CO2 + NADPH + H+ (R00706, EC 1.2.1.18). Catalysed by malonate-semialdehyde dehydrogenase (acetylating) / methylmalonate-semialdehyde dehydrogenase: 135792970.
- Sulfate <=> Adenylyl sulfate. ATP + Sulfate <=> Diphosphate + Adenylyl sulfate (R00529, EC 2.7.7.4). Catalysed by 3'-phosphoadenosine 5'-phosphosulfate synthase: 135793185.
- Adenylyl sulfate <=> 3'-Phosphoadenylyl sulfate. ATP + Adenylyl sulfate <=> ADP + 3'-Phosphoadenylyl sulfate (R00509, EC 2.7.1.25). Catalysed by 3'-phosphoadenosine 5'-phosphosulfate synthase: 135793185.
- Acetaldehyde <=> Acetate. Acetaldehyde + NAD+ + H2O <=> Acetate + NADH + H+ (R00710, EC 1.2.1.3). Catalysed by aldehyde dehydrogenase family 7 member A1: Aldh7A1 (135800449).
- 3-Hydroxypropanoate <=> 3-Oxopropanoate. 3-Hydroxypropanoate + NAD+ <=> 3-Oxopropanoate + NADH + H+ (R01608, EC 1.1.1.59). Catalysed by 3-hydroxyisobutyrate/3-hydroxypropionate dehydrogenase: 135799379.
- Succinate <=> Succinyl-CoA. ITP + Succinate + CoA <=> IDP + Orthophosphate + Succinyl-CoA (R00727, EC 6.2.1.4). Catalysed by succinyl-CoA synthetase alpha subunit: Scsalpha1 (135797297); succinyl-CoA synthetase beta subunit: ScsbetaA (135795795), ScsbetaG (135797269).
- Pyruvate <=> Phosphoenolpyruvate. ATP + Pyruvate <=> ADP + Phosphoenolpyruvate (R00200, EC 2.7.1.40). Catalysed by pyruvate kinase: 135800920.
- Pyruvate <=> Acetyl-CoA. Pyruvate + CoA + NAD+ <=> Acetyl-CoA + CO2 + NADH + H+ (R00209, EC 1.2.1.104). Catalysed by dihydrolipoyl dehydrogenase: 135789980.
- Oxaloacetate <=> Phosphoenolpyruvate. GTP + Oxaloacetate <=> GDP + Phosphoenolpyruvate + CO2 (R00431, EC 4.1.1.32). Catalysed by phosphoenolpyruvate carboxykinase (GTP): 135799387, 135801730.
- Oxaloacetate <=> Phosphoenolpyruvate. ITP + Oxaloacetate <=> IDP + Phosphoenolpyruvate + CO2 (R00726, EC 4.1.1.32). Catalysed by phosphoenolpyruvate carboxykinase (GTP): 135799387, 135801730.
- L-Glutamate <=> L-Glutamine. 2 L-Glutamate + NAD+ <=> L-Glutamine + 2-Oxoglutarate + NADH + H+ (R00093, EC 1.4.1.14). Catalysed by glutamate synthase (NADH): 135796622.
- L-Glutamate <=> 2-Oxoglutarate. L-Glutamate + NAD+ + H2O <=> 2-Oxoglutarate + Ammonia + NADH + H+ (R00243, EC 1.4.1.3). Catalysed by glutamate dehydrogenase (NAD(P)+): Gdh.
- 2-Oxoglutarate <=> Succinyl-CoA. 2-Oxoglutarate + CoA + NAD+ <=> Succinyl-CoA + CO2 + NADH + H+ (R08549, EC 1.2.1.105). Catalysed by 2-oxoglutarate dehydrogenase E1 component: Ogdh (135795904); dihydrolipoyl dehydrogenase: 135789980.
- L-Glutamate <=> 4-Aminobutanoate. L-Glutamate <=> 4-Aminobutanoate + CO2 (R00261, EC 4.1.1.15). Catalysed by glutamate decarboxylase: Gad1 (135799235).
- Isocitrate <=> 2-Oxoglutarate. Isocitrate + NAD+ <=> 2-Oxoglutarate + CO2 + NADH + H+ (R00709, EC 1.1.1.41). Catalysed by isocitrate dehydrogenase (NAD+): Idh3a (135790650), 135797094, 135802677, 135804396.
- D-Ribose 5-phosphate <=> 5-Phospho-alpha-D-ribose 1-diphosphate. ATP + D-Ribose 5-phosphate <=> AMP + 5-Phospho-alpha-D-ribose 1-diphosphate (R01049, EC 2.7.6.1). Catalysed by ribose-phosphate pyrophosphokinase: Prps (135794442).
- L-2-Aminoadipate 6-semialdehyde <=> L-2-Aminoadipate. L-2-Aminoadipate 6-semialdehyde + NAD+ + H2O <=> L-2-Aminoadipate + NADH + H+ (R03102, EC 1.2.1.31). Catalysed by aldehyde dehydrogenase family 7 member A1: Aldh7A1.
- L-2-Aminoadipate 6-semialdehyde <=> L-2-Aminoadipate. L-2-Aminoadipate 6-semialdehyde + NADP+ + H2O <=> L-2-Aminoadipate + NADPH + H+ (R03103, EC 1.2.1.31). Catalysed by aldehyde dehydrogenase family 7 member A1: Aldh7A1.
- L-Serine <=> 5,10-Methylenetetrahydromethanopterin. L-Serine + 5,6,7,8-Tetrahydromethanopterin <=> 5,10-Methylenetetrahydromethanopterin + Glycine + H2O (R09099, EC 2.1.2.1). Catalysed by glycine hydroxymethyltransferase: Shmt.
- 4-Maleylacetoacetate <=> 4-Fumarylacetoacetate (R03181, EC 5.2.1.2). Catalysed by maleylacetoacetate isomerase: 135794819, 135799295.
- S-(Hydroxymethyl)glutathione <=> S-Formylglutathione. S-(Hydroxymethyl)glutathione + NAD+ <=> S-Formylglutathione + NADH + H+ (R06983, EC 1.1.1.284). Catalysed by S-(hydroxymethyl)glutathione dehydrogenase / alcohol dehydrogenase: 135790488, 135801627.
- Ammonia <=> L-Glutamine. ATP + L-Glutamate + Ammonia <=> ADP + Orthophosphate + L-Glutamine (R00253, EC 6.3.1.2). Catalysed by glutamine synthetase: Gs2 (135794448).
- Sulfite <=> Sulfate. Sulfite + Oxygen + H2O <=> Sulfate + Hydrogen peroxide (R00533, EC 1.8.3.1). Catalysed by sulfite oxidase: shop (135801076).
- S-Sulfanylglutathione <=> Sulfite. S-Sulfanylglutathione + Oxygen + H2O <=> Glutathione + Sulfite (R08678, EC 1.13.11.18). Catalysed by sulfur dioxygenase: 135792494.
- D-Glucose 1-phosphate <=> UDP-glucose. UTP + D-Glucose 1-phosphate <=> Diphosphate + UDP-glucose (R00289, EC 2.7.7.9). Catalysed by UTP--glucose-1-phosphate uridylyltransferase: 135799113, 135801983.
- UDP-glucose <=> UDP-glucuronate. UDP-glucose + H2O + 2 NAD+ <=> UDP-glucuronate + 2 NADH + 2 H+ (R00286, EC 1.1.1.22). Catalysed by UDPglucose 6-dehydrogenase: 135793295, 135802187.
- Ethanol <=> Acetaldehyde. Ethanol + NAD+ <=> Acetaldehyde + NADH + H+ (R00754, EC 1.1.1.1). Catalysed by S-(hydroxymethyl)glutathione dehydrogenase / alcohol dehydrogenase: 135790488, 135801627.
- D-Fructose 1-phosphate <=> Glycerone phosphate. D-Fructose 1-phosphate <=> Glycerone phosphate + D-Glyceraldehyde (R02568, EC 4.1.2.13). Catalysed by fructose-bisphosphate aldolase, class I: 135803491.
- D-Glucose 1-phosphate <=> alpha-D-Glucose 6-phosphate (R00959, EC 5.4.2.2). Catalysed by phosphoglucomutase: Pgm1 (135799988).
- 3-Hydroxy-5-methylhex-4-enoyl-CoA <=> 5-Methyl-3-oxo-4-hexenoyl-CoA. 3-Hydroxy-5-methylhex-4-enoyl-CoA + NAD+ <=> 5-Methyl-3-oxo-4-hexenoyl-CoA + NADH + H+ (R08094, EC 1.1.1.35). Catalysed by 3-hydroxyacyl-CoA dehydrogenase: 135792890.
- trans-3-Chloro-2-propene-1-ol <=> trans-3-Chloroallyl aldehyde. trans-3-Chloro-2-propene-1-ol + NAD+ <=> trans-3-Chloroallyl aldehyde + NADH + H+ (R05233, EC 1.1.1.1). Catalysed by S-(hydroxymethyl)glutathione dehydrogenase / alcohol dehydrogenase: 135790488, 135801627.
- cis-3-Chloro-2-propene-1-ol <=> cis-3-Chloroallyl aldehyde. cis-3-Chloro-2-propene-1-ol + NAD+ <=> cis-3-Chloroallyl aldehyde + NADH + H+ (R05234, EC 1.1.1.1). Catalysed by S-(hydroxymethyl)glutathione dehydrogenase / alcohol dehydrogenase: 135790488, 135801627.
- 1-Hydroxymethylnaphthalene <=> 1-Naphthaldehyde. 1-Hydroxymethylnaphthalene + NAD+ <=> 1-Naphthaldehyde + NADH + H+ (R06917, EC 1.1.1.1). Catalysed by S-(hydroxymethyl)glutathione dehydrogenase / alcohol dehydrogenase: 135790488, 135801627.
- (2-Naphthyl)methanol <=> 2-Naphthaldehyde. (2-Naphthyl)methanol + NAD+ <=> 2-Naphthaldehyde + NADH + H+ (R06927, EC 1.1.1.1). Catalysed by S-(hydroxymethyl)glutathione dehydrogenase / alcohol dehydrogenase: 135790488, 135801627.
